# Degradation of aromatic compounds - Corynebacterium terpenotabidum
KEGG pathway cter01220
Organism: Corynebacterium terpenotabidum (Prokaryotes > Bacteria > Actinomycetota > Corynebacterium)
Projected from a reference pathway through KEGG orthologs, so not all of it need apply to this organism.
Class: Pathway map

[Reactions]
- 2-Hydroxymuconate <=> gamma-Oxalocrotonate (R03966, EC 5.3.2.6). Catalysed by 4-oxalocrotonate tautomerase: A606_11170.
- 2-Hydroxy-5-methyl-cis,cis-muconate <=> 2-Oxo-5-methyl-cis-muconate (R05389, EC 5.3.2.6). Catalysed by 4-oxalocrotonate tautomerase: A606_11170.
- trans-Cinnamate => cis-3-(3-Carboxyethenyl)-3,5-cyclohexadiene-1,2-diol. trans-Cinnamate + Oxygen + NADH + H+ <=> cis-3-(3-Carboxyethenyl)-3,5-cyclohexadiene-1,2-diol + NAD+ (R06783, EC 1.14.12.19). Catalysed by 3-phenylpropionate/trans-cinnamate dioxygenase ferredoxin reductase component: A606_11495.
- trans-3-Hydroxycinnamate => trans-2,3-Dihydroxycinnamate. trans-3-Hydroxycinnamate + Oxygen + NADH + H+ <=> trans-2,3-Dihydroxycinnamate + H2O + NAD+ (R06787, EC 1.14.13.127). Catalysed by 3-(3-hydroxy-phenyl)propionate hydroxylase: mhpA (A606_01150).
- 4-Methylbenzyl alcohol => p-Tolualdehyde. 4-Methylbenzyl alcohol + NAD+ <=> p-Tolualdehyde + NADH + H+ (R05282, EC 1.1.1.90). Catalysed by aryl-alcohol dehydrogenase: A606_06785.
- 2-Methylbenzyl alcohol => 2-Methylbenzaldehyde. 2-Methylbenzyl alcohol + NAD+ <=> 2-Methylbenzaldehyde + NADH + H+ (R05348, EC 1.1.1.90). Catalysed by aryl-alcohol dehydrogenase: A606_06785.
- 3-Methylbenzyl alcohol => 3-Methylbenzaldehyde. 3-Methylbenzyl alcohol + NAD+ <=> 3-Methylbenzaldehyde + NADH + H+ (R05347, EC 1.1.1.90). Catalysed by aryl-alcohol dehydrogenase: A606_06785.
- 2-Oxo-2,3-dihydrofuran-5-acetate => 3-Oxoadipate. 2-Oxo-2,3-dihydrofuran-5-acetate + H2O <=> 3-Oxoadipate (R02991, EC 3.1.1.24). Catalysed by 3-oxoadipate enol-lactonase: A606_03505.
- Benzyl alcohol => Benzaldehyde. Benzyl alcohol + NAD+ <=> Benzaldehyde + NADH + H+ (R01763, EC 1.1.1.90). Catalysed by aryl-alcohol dehydrogenase: A606_06785.
- 2-Hydroxycyclohexane-1-carbonyl-CoA => 2-Oxocyclohexane-1-carbonyl-CoA. 2-Hydroxycyclohexane-1-carbonyl-CoA + NAD+ <=> 2-Oxocyclohexane-1-carbonyl-CoA + NADH + H+ (R05582, EC 1.1.1.-). Catalysed by 2-hydroxycyclohexanecarboxyl-CoA dehydrogenase: A606_01840, A606_01865.
- epsilon-Caprolactone => 6-Hydroxyhexanoic acid. epsilon-Caprolactone + H2O <=> 6-Hydroxyhexanoic acid (R03751, EC 3.1.1.83). Catalysed by epsilon-lactone hydrolase: A606_01340.
- (4R,7R)-4-Isopropenyl-7-methyl-2-oxo-oxepanone => (3R)-6-Hydroxy-3-isopropenyl-heptanoate. (4R,7R)-4-Isopropenyl-7-methyl-2-oxo-oxepanone + H2O <=> (3R)-6-Hydroxy-3-isopropenyl-heptanoate (R06390, EC 3.1.1.83). Catalysed by epsilon-lactone hydrolase: A606_01340.
- 3-(3-Hydroxyphenyl)propanoic acid => 3-(2,3-Dihydroxyphenyl)propanoate. 3-(3-Hydroxyphenyl)propanoic acid + Oxygen + NADH + H+ <=> 3-(2,3-Dihydroxyphenyl)propanoate + H2O + NAD+ (R06786, EC 1.14.13.127). Catalysed by 3-(3-hydroxy-phenyl)propionate hydroxylase: mhpA.
- Phenylpropanoate => cis-3-(Carboxy-ethyl)-3,5-cyclo-hexadiene-1,2-diol. Phenylpropanoate + Oxygen + NADH + H+ <=> cis-3-(Carboxy-ethyl)-3,5-cyclo-hexadiene-1,2-diol + NAD+ (R06782, EC 1.14.12.19). Catalysed by 3-phenylpropionate/trans-cinnamate dioxygenase ferredoxin reductase component: A606_11495.
- 1-Hydroxymethylnaphthalene => 1-Naphthaldehyde. 1-Hydroxymethylnaphthalene + NAD+ <=> 1-Naphthaldehyde + NADH + H+ (R06917, EC 1.1.1.1). Catalysed by alcohol dehydrogenase, propanol-preferring: A606_02720, A606_03375, A606_06975, A606_11420.
- (2-Naphthyl)methanol => 2-Naphthaldehyde. (2-Naphthyl)methanol + NAD+ <=> 2-Naphthaldehyde + NADH + H+ (R06927, EC 1.1.1.1). Catalysed by alcohol dehydrogenase, propanol-preferring: A606_02720, A606_03375, A606_06975, A606_11420.
